One subsystem of 1280940.3 (emmamglass/PATHGENN), a genome-scale metabolic model of Mycoplasmoides pneumoniae M2592: 11 reactions and 6 genes.
The model file names no subsystems; reactions are grouped by the subsystem or pathway that their identifiers have in BiGG, VMH, KEGG or MetaCyc, so a group may be only a fragment of its pathway.
The model names genes by KEGG entries, such as thef:E1B22_08265. These are probably homologs, not this organism's own genes.

- 10-Formyltetrahydrofolate + L-Methionyl-tRNA ⇌ N-Formylmethionyl-tRNA + H+ + Tetrahydrofolate in the cytosol. 10-Formyltetrahydrofolate:L-methionyl-tRNA N-formyltransferase (EC 2.1.2.9), encoded by thef:E1B22_08265 or mpm:MPNA5430.
- 2 NADPH + Folate + 2 H+ ⇌ 2 NADP + Tetrahydrofolate in the cytosol. 5,6,7,8-Tetrahydrofolate:Nadp+ Oxidoreductase (EC 1.5.1.3), encoded by miw:EER00_00670 or mpn:MPN321.
- NADP + Tetrahydrofolate ⇌ NADPH + H+ + Dihydrofolate in the cytosol. 5,6,7,8-tetrahydrofolate:NADP+ oxidoreductase (EC 1.5.1.3), encoded by miw:EER00_00670 or mpn:MPN321.
- Dihydrofolate + NAD ⇌ NADH + H+ + Folate in the cytosol. Dihydrofolate:NAD+ oxidoreductase (EC 1.5.1.3), encoded by miw:EER00_00670 or mpn:MPN321.
- 2 NAD + Tetrahydrofolate ⇌ 2 NADH + 2 H+ + Folate in the cytosol. 5,6,7,8-Tetrahydrofolate:NAD+ oxidoreductase (EC 1.5.1.3), encoded by miw:EER00_00670 or mpn:MPN321.
- NADP + Dihydrofolate ⇌ NADPH + H+ + Folate in the cytosol. Dihydrofolate:NADP+ oxidoreductase (EC 1.5.1.3), encoded by miw:EER00_00670 or mpn:MPN321.
- NADH + H+ + Dihydrofolate ⇌ NAD + Tetrahydrofolate in the cytosol. 5,6,7,8-Tetrahydrofolate:NAD+ oxidoreductase (EC 1.5.1.3), encoded by miw:EER00_00670 or mpn:MPN321.
- 5-Formyltetrahydrofolate + ATP → 5-10-Methenyltetrahydrofolate + ADP + Phosphate in the cytosol. 5-Formyltetrahydrofolate Cyclo-Ligase (EC 6.3.3.2), encoded by mpn:MPN348.
- H+ + 10-Formyltetrahydrofolate ⇌ H2O + 5-10-Methenyltetrahydrofolate in the cytosol. Methenyltetrahydrofolate Cyclohydrolase (EC 3.5.4.9), encoded by mpm:MPNA0170.
- NADPH + 5-10-Methenyltetrahydrofolate ⇌ NADP + 5-10-Methylenetetrahydrofolate in the cytosol. Methylenetetrahydrofolate Dehydrogenase (Nadp+) (EC 1.5.1.5), encoded by mpm:MPNA0170.
- H2O + 5-10-Methenyltetrahydrofolate + GAR → 2 H+ + Tetrahydrofolate + N-Formyl-GAR in the cytosol. N2-Formyl-N1-(5-phospho-D-ribosyl)glycinamide formyltransferase (EC 2.1.2.2), no gene assigned.

Subsystem: One carbon pool by folate